Unassigned in Bifidobacterium breve MCC 0305
Subsystem of AGORA2 Bifidobacterium breve MCC 0305, a genome-scale metabolic model of Bifidobacterium breve MCC 0305, version 2.01. It holds 3 reactions and 2 genes.

reaction | equation | compartment | EC | gene rule | PMID
r0339: ATP:(R)-Glycerate 3-Phosphotransferase Ec:2.7.1.31 | ATP + D-glycerate -> 3-Phospho-D-glycerate + ADP + H+ | cytosol | 2.7.1.31 | BBM0305_RS08045 | -
r0422: Isocitrate:NADP+ Oxidoreductase (Decarboxylating) Ec:1.1.1.42 | Isocitrate + NADP+ <-> oxalatosuccinate(3-) + H+ + NADPH | cytosol | 1.1.1.42 | BBM0305_RS03595 | -
r0082: Oxalosuccinate:NADP+ Oxidoreductase (Decarboxylating) Ec:1.1.1.42 | oxalatosuccinate(3-) + H+ -> 2-Oxoglutarate + CO2 | cytosol | 1.1.1.42 | BBM0305_RS03595 | -

Genes: BBM0305_RS03595, BBM0305_RS08045